Phosphonate and phosphinate metabolism - Escherichia coli W
KEGG pathway ell00440
Organism: Escherichia coli W (Prokaryotes > Bacteria > Enterobacteria > Escherichia)
Genes are placed on KEGG's reference pathway by orthology. The organism may not use every step.
Class: Metabolism > Metabolism of other amino acids

[Reactions]
* Methylphosphonate => alpha-D-Ribose 1-methylphosphonate 5-triphosphate. ATP + Methylphosphonate <=> alpha-D-Ribose 1-methylphosphonate 5-triphosphate + Adenine (R10185, EC 2.7.8.37). Catalysed by alpha-D-ribose 1-methylphosphonate 5-triphosphate synthase subunit PhnL: phnL (WFL_21680); alpha-D-ribose 1-methylphosphonate 5-triphosphate synthase subunit PhnI: phnI (WFL_21695); alpha-D-ribose 1-methylphosphonate 5-triphosphate synthase subunit PhnH: phnH (WFL_21700); alpha-D-ribose 1-methylphosphonate 5-triphosphate synthase subunit PhnG: phnG (WFL_21705).
* alpha-D-Ribose 1-methylphosphonate 5-triphosphate => alpha-D-Ribose 1-methylphosphonate 5-phosphate. alpha-D-Ribose 1-methylphosphonate 5-triphosphate + H2O <=> alpha-D-Ribose 1-methylphosphonate 5-phosphate + Diphosphate (R10186, EC 3.6.1.63). Catalysed by alpha-D-ribose 1-methylphosphonate 5-triphosphate diphosphatase: phnM (WFL_21675).
* alpha-D-Ribose 1-methylphosphonate 5-phosphate => Methane + alpha-D-Ribose 1,2-cyclic phosphate 5-phosphate. alpha-D-Ribose 1-methylphosphonate 5-phosphate + S-Adenosyl-L-methionine + Reduced acceptor <=> alpha-D-Ribose 1,2-cyclic phosphate 5-phosphate + Methane + L-Methionine + 5'-Deoxyadenosine + Acceptor (R10204, EC 4.7.1.1). Catalysed by alpha-D-ribose 1-methylphosphonate 5-phosphate C-P lyase: phnJ (WFL_21690).
* alpha-D-Ribose 1,2-cyclic phosphate 5-phosphate => D-Ribose 1,5-bisphosphate. alpha-D-Ribose 1,2-cyclic phosphate 5-phosphate + H2O <=> D-Ribose 1,5-bisphosphate (R10205, EC 3.1.4.55). Catalysed by phosphoribosyl 1,2-cyclic phosphate phosphodiesterase: phnP (WFL_21660).
* N-Trimethyl-2-aminoethylphosphonate => CMP-N-trimethyl-2-aminoethylphosphonate. CTP + N-Trimethyl-2-aminoethylphosphonate <=> Diphosphate + CMP-N-trimethyl-2-aminoethylphosphonate (R02590, EC 2.7.7.15). Catalysed by choline-phosphate cytidylyltransferase: WFL_01280.
* 2-Aminoethylphosphonate => 2-Acetamidoethylphosphonate. Acetyl-CoA + 2-Aminoethylphosphonate <=> 2-Acetamidoethylphosphonate + CoA (R11479, EC 2.3.1.280). Catalysed by (aminoalkyl)phosphonate N-acetyltransferase / [protein]-L-lysine N-acetyltransferase: phnO (WFL_21665).
